Path2Models BMID000000140920: Pyrimidine metabolism
Organism: Rahnella aquatilis (strain ATCC 33071 / DSM 4594 / JCM 1683 / NBRC 105701 / NCIMB 13365 / CIP 78.65)
79 reactions and 57 genes.
The model assigns no subsystems; reactions are grouped by the KEGG pathway of their KEGG reaction, so a group may be only a fragment of its pathway. Arrows are two-way because the pipeline did not curate directions.

1. ATP:UMP phosphotransferase (MNXR56029_i), EC 2.7.4.14, 2.7.4.22, 2.7.4.25, 2.7.4.4
   UDP + ADP ⇌ ATP + UMP(2-)  (intracellular)
   Genes: Rahaq2_0928 or Rahaq2_1564

2. UMP:diphosphate phospho-alpha-D-ribosyltransferase (MNXR56037_i), EC 2.4.2.9
   uracil + 5-phosphoribosyl diphosphate ⇌ diphosphate(3-) + UMP(2-)  (intracellular)
   Genes: Rahaq2_3348

3. Orotidine-5'-phosphate:diphosphate phospho-alpha-D-ribosyl-transferase (MNXR55810_i), EC 2.4.2.10
   orotate + 5-phosphoribosyl diphosphate ⇌ diphosphate(3-) + orotidine 5'-phosphate(3-)  (intracellular)
   Genes: Rahaq2_4482

4. orotidine-5'-phosphate carboxy-lyase (UMP-forming) (MNXR3967_i), EC 4.1.1.23
   H(+) + orotidine 5'-phosphate(3-) ⇌ CO(2) + UMP(2-)  (intracellular)
   Genes: Rahaq2_2080

5. ATP:uridine 5'-phosphotransferase (MNXR5306_i), EC 2.7.1.48
   H(+) + ADP + UMP(2-) ⇌ uridine + ATP  (intracellular)
   Genes: Rahaq2_1825

6. UTP:uridine 5'-phosphotransferase (MNXR59210_i), EC 2.7.1.48
   2 H(+) + UDP + UMP(2-) ⇌ UTP (3-) + uridine  (intracellular)
   Genes: Rahaq2_1825

7. GTP:uridine 5'-phosphotransferase (MNXR56043_i), EC 2.7.1.48
   H(+) + uridine + GTP ⇌ H(+) + GDP(2-) + UMP(2-)  (intracellular)
   Genes: Rahaq2_1825

8. GTP:cytidine 5'-phosphotransferase (MNXR55181_i), EC 2.7.1.-, 2.7.1.48
   H(+) + cytidine + GTP ⇌ H(+) + GDP(2-) + CMP  (intracellular)
   Genes: Rahaq2_1825

9. ITP:uridine 5'-phosphotransferase (MNXR56044_i), EC 2.7.1.48
   2 H(+) + UMP(2-) + IDP ⇌ uridine + ITP(3-)  (intracellular)
   Genes: Rahaq2_1825

10. ITP:cytidine 5'-phosphotransferase (MNXR59209_i), EC 2.7.1.48
   2 H(+) + CMP + IDP ⇌ cytidine + ITP(3-)  (intracellular)
   Genes: Rahaq2_1825

11. ATP:cytidine 5'-phosphotransferase (MNXR1376_i), EC 2.7.1.-, 2.7.1.48, 2.7.1.76
   H(+) + CMP + ADP ⇌ ATP + cytidine  (intracellular)
   Genes: Rahaq2_1825

12. UTP:cytidine 5'-phosphotransferase (MNXR59163_i), EC 2.7.1.48
   2 H(+) + UDP + CMP ⇌ UTP (3-) + cytidine  (intracellular)
   Genes: Rahaq2_1825

13. dATP:cytidine 5'-phosphotransferase (MNXR59265_i), EC 2.7.1.48
   H(+) + CMP + dADP ⇌ dATP + cytidine  (intracellular)
   Genes: Rahaq2_1825

14. dGTP:cytidine 5'-phosphotransferase (MNXR59318_i), EC 2.7.1.48
   2 H(+) + CMP + dGDP ⇌ cytidine + dGTP(3-)  (intracellular)
   Genes: Rahaq2_1825

15. dTTP:cytidine 5'-phosphotransferase (MNXR59319_i), EC 2.7.1.48
   2 H(+) + dTDP + CMP ⇌ cytidine + dTTP(3-)  (intracellular)
   Genes: Rahaq2_1825

16. dCTP:cytidine 5'-phosphotransferase (MNXR59359_i), EC 2.7.1.48
   2 H(+) + CMP + dCDP ⇌ cytidine + dCTP(3-)  (intracellular)
   Genes: Rahaq2_1825

17. dUTP:cytidine 5'-phosphotransferase (MNXR59360_i), EC 2.7.1.48
   2 H(+) + CMP + dUDP ⇌ cytidine + dUTP(3-)  (intracellular)
   Genes: Rahaq2_1825

18. Cytidine-5'-monophosphate phosphohydrolase (MNXR3877_i), EC 3.1.3.1, 3.1.3.2, 3.1.3.5
   H2O + CMP ⇌ cytidine + phosphate  (intracellular)
   Genes: Rahaq2_0700 or Rahaq2_1331

19. Cytidine aminohydrolase (MNXR1374_i), EC 3.5.4.5
   H(+) + H2O + cytidine ⇌ NH4(+) + uridine  (intracellular)
   Genes: Rahaq2_1480

20. CTP aminohydrolase (MNXR1476_i), EC 3.5.4.13
   H(+) + H2O + CTP(3-) ⇌ UTP (3-) + NH4(+)  (intracellular)
   Genes: Rahaq2_1826

21. UTP:ammonia ligase (ADP-forming) (MNXR1317_i), EC 6.3.4.2
   2 H(+) + CTP(3-) + ADP + phosphate ⇌ UTP (3-) + NH4(+) + ATP  (intracellular)
   Genes: Rahaq2_0682

22. Cytosine aminohydrolase (MNXR1306_i), EC 3.5.4.1
   H(+) + H2O + cytosine ⇌ NH4(+) + uracil  (intracellular)
   Genes: Rahaq2_0297

23. dCTP aminohydrolase (MNXR1475_i), EC 3.5.4.13, 3.5.4.14
   H(+) + H2O + dCTP(3-) ⇌ NH4(+) + dUTP(3-)  (intracellular)
   Genes: Rahaq2_1826

24. dUTP:uridine 5'-phosphotransferase (MNXR59355_i), EC 2.7.1.48
   2 H(+) + dUDP + UMP(2-) ⇌ uridine + dUTP(3-)  (intracellular)
   Genes: Rahaq2_1825

25. 2'-Deoxyuridine 5'-triphosphate:oxydized-thioredoxin 2'-oxidoreductase (MNXR4651_i), EC 1.17.4.2
   thioredoxin disulfide + H2O + dUTP(3-) ⇌ UTP (3-) + thioredoxin  (intracellular)
   Genes: Rahaq2_0552

26. 2'-Deoxyuridine 5'-diphosphate:oxidized-thioredoxin 2'-oxidoreductase (MNXR55892_i), EC 1.17.4.1
   thioredoxin + UDP ⇌ thioredoxin disulfide + H2O + dUDP  (intracellular)
   Genes: Rahaq2_0800 or Rahaq2_0801 or Rahaq2_1361 or Rahaq2_1362

27. ATP:dUDP phosphotransferase (MNXR55763_i), EC 2.7.4.6
   H(+) + ATP + dUDP ⇌ dUTP(3-) + ADP  (intracellular)
   Genes: Rahaq2_1108

28. dUTP nucleotidohydrolase (MNXR1816_i), EC 3.6.1.19, 3.6.1.23
   H2O + dUTP(3-) ⇌ H(+) + diphosphate(3-) + dUMP  (intracellular)
   Genes: Rahaq2_4478 or Rahaq2_3631

29. ATP:dUMP phosphotransferase (MNXR56041_i), EC 2.7.4.14, 2.7.4.22, 2.7.4.25, 2.7.4.4, 2.7.4.9, 2.7.4.-
   dUDP + ADP ⇌ dUMP + ATP  (intracellular)
   Genes: Rahaq2_2972

30. ATP:deoxyuridine 5'-phosphotransferase (MNXR1812_i), EC 2.7.1.21, 2.7.1.76
   H(+) + dUMP + ADP ⇌ ATP + 2'-deoxyuridine  (intracellular)
   Genes: Rahaq2_2032

31. Deoxycytidine aminohydrolase (MNXR1478_i), EC 3.5.4.14, 3.5.4.5
   H(+) + H2O + 2'-deoxycytidine ⇌ NH4(+) + 2'-deoxyuridine  (intracellular)
   Genes: Rahaq2_1480

32. deoxyuridine:orthophosphate 2-deoxy-D-ribosyltransferase (MNXR1813_i), EC 2.4.2.1, 2.4.2.2, 2.4.2.23, 2.4.2.4
   2'-deoxyuridine + phosphate ⇌ uracil + 2-deoxy-alpha-D-ribose 1-phosphate(2-)  (intracellular)
   Genes: Rahaq2_3918 or Rahaq2_3920

33. thymidine:phosphate deoxy-alpha-D-ribosyltransferase (MNXR5093_i), EC 2.4.2.2, 2.4.2.4
   thymidine + phosphate ⇌ thymine + 2-deoxy-alpha-D-ribose 1-phosphate(2-)  (intracellular)
   Genes: Rahaq2_3920

34. 5-Methylcytosine aminohydrolase (MNXR9867_i), EC 3.5.4.1
   H(+) + H2O + 5-methylcytosine ⇌ NH4(+) + thymine  (intracellular)
   Genes: Rahaq2_0297

35. R09983 (MNXR19160_i), EC 3.5.1.-
   H(+) + H2O + (Z)-3-aminoacrylate ⇌ NH4(+) + 3-oxopropanoate  (intracellular)
   Genes: Rahaq2_3048

36. 3-hydroxypropionate:NADP+ oxidoreductase (MNXR8993_i), EC 1.1.1.-, 1.1.1.298
   H(+) + 3-oxopropanoate + NADPH ⇌ NADP(+) + 3-hydroxypropanoate  (intracellular)
   Genes: Rahaq2_2300

37. NADPH:oxidized-thioredoxin oxidoreductase (MNXR5117_i), EC 1.6.4.5, 1.8.1.9
   H(+) + thioredoxin disulfide + NADPH ⇌ thioredoxin + NADP(+)  (intracellular)
   Genes: Rahaq2_1505

38. 2'-Deoxyuridine 5'-triphosphate:oxydized-thioredoxin 2'-oxidoreductase (MNXR4649_i), EC 1.17.4.2
   thioredoxin + CTP(3-) ⇌ thioredoxin disulfide + H2O + dCTP(3-)  (intracellular)
   Genes: Rahaq2_0552

39. dCTP:uridine 5'-phosphotransferase (MNXR59354_i), EC 2.7.1.48
   2 H(+) + dCDP + UMP(2-) ⇌ uridine + dCTP(3-)  (intracellular)
   Genes: Rahaq2_1825

40. ATP:dCDP phosphotransferase (MNXR55764_i), EC 2.7.4.6
   H(+) + ATP + dCDP ⇌ dCTP(3-) + ADP  (intracellular)
   Genes: Rahaq2_1108

41. Deoxycytidine triphosphate:DNA deoxynucleotidyltransferase (DNA-directed) (MNXR14584_i), EC 2.7.7.7
   diphosphate(3-) + DNA ⇌ dCTP(3-) + DNA  (intracellular)
   Genes: Rahaq2_0003 or Rahaq2_0941 or Rahaq2_0989 or Rahaq2_2909 or Rahaq2_2971 or Rahaq2_3240 or Rahaq2_3389 or Rahaq2_3933 or Rahaq2_3987 or Rahaq2_4510

42. deoxythymidine triphosphate:DNA deoxynucleotidyltransferase (DNA-directed) (MNXR14585_i), EC 2.7.7.7
   diphosphate(3-) + DNA ⇌ dTTP(3-) + DNA  (intracellular)
   Genes: Rahaq2_0003 or Rahaq2_0941 or Rahaq2_0989 or Rahaq2_2909 or Rahaq2_2971 or Rahaq2_3240 or Rahaq2_3389 or Rahaq2_3933 or Rahaq2_3987 or Rahaq2_4510

43. dTTP:uridine 5'-phosphotransferase (MNXR59320_i), EC 2.7.1.48
   2 H(+) + dTDP + UMP(2-) ⇌ uridine + dTTP(3-)  (intracellular)
   Genes: Rahaq2_1825

44. ATP:dTDP phosphotransferase (MNXR55761_i), EC 2.7.4.6
   H(+) + dTDP + ATP ⇌ dTTP(3-) + ADP  (intracellular)
   Genes: Rahaq2_1108

45. dATP:uridine 5'-phosphotransferase (MNXR59266_i), EC 2.7.1.48
   H(+) + dADP + UMP(2-) ⇌ dATP + uridine  (intracellular)
   Genes: Rahaq2_1825

46. dGTP:uridine 5'-phosphotransferase (MNXR59295_i), EC 2.7.1.48
   2 H(+) + dGDP + UMP(2-) ⇌ uridine + dGTP(3-)  (intracellular)
   Genes: Rahaq2_1825

47. Uridine 5'-monophosphate phosphohydrolase (MNXR3875_i), EC 3.1.3.1, 3.1.3.2, 3.1.3.25, 3.1.3.31, 3.1.3.5, 3.1.4.16
   H2O + UMP(2-) ⇌ uridine + phosphate  (intracellular)
   Genes: Rahaq2_0700 or Rahaq2_1331

48. Uridine:phosphate alpha-D-ribosyltransferase (MNXR4548_i), EC 2.4.2.2, 2.4.2.3
   uridine + phosphate ⇌ uracil + alpha-D-ribose 1-phosphate(2-)  (intracellular)
   Genes: Rahaq2_4282

49. uracil,FMNH2:oxygen oxidoreductase (uracil hydroxylating, ring-opening) (MNXR61268_i), EC 1.14.99.46
   H(+) + (Z)-3-ureidoacrylate peracid + flavin mononucleotide ⇌ uracil + FMNH2 + dioxygen  (intracellular)
   Genes: Rahaq2_3045 or Rahaq2_3049

50. 2'-Deoxycytidine diphosphate:oxidized-thioredoxin 2'-oxidoreductase (MNXR55890_i), EC 1.17.4.1
   thioredoxin + CDP ⇌ thioredoxin disulfide + H2O + dCDP  (intracellular)
   Genes: Rahaq2_0800 or Rahaq2_0801 or Rahaq2_1361 or Rahaq2_1362

51. ATP:dCMP phosphotransferase (MNXR55188_i), EC 2.7.4.14, 2.7.4.25, 2.7.4.-
   dCDP + ADP ⇌ dCMP(2-) + ATP  (intracellular)
   Genes: Rahaq2_1564

52. 2'-Deoxycytidine 5'-monophosphate phosphohydrolase (MNXR3876_i), EC 3.1.3.-, 3.1.3.5
   H2O + dCMP(2-) ⇌ 2'-deoxycytidine + phosphate  (intracellular)
   Genes: Rahaq2_0700 or Rahaq2_1331

53. dCDP nucleotidohydrolase (MNXR55753_i), EC 3.6.1.12, 3.6.1.15, 3.6.1.19, 3.6.1.6, 3.6.1.9
   H2O + dCDP ⇌ H(+) + dCMP(2-) + phosphate  (intracellular)
   Genes: Rahaq2_1564

54. 5,10-Methylenetetrahydrofolate:dUMP C-methyltransferase (MNXR5095_i), EC 2.1.1.45
   (6R)-5,10-methylenetetrahydrofolate + dUMP ⇌ dTMP + dihydrofolate(2-)  (intracellular)
   Genes: Rahaq2_0892

55. ATP:dTMP phosphotransferase (MNXR55303_i), EC 2.7.4.12, 2.7.4.9
   dTDP + ADP ⇌ dTMP + ATP  (intracellular)
   Genes: Rahaq2_2972

56. Thymidylate 5'-phosphohydrolase (MNXR3878_i), EC 3.1.3.35, 3.1.3.5
   H2O + dTMP ⇌ thymidine + phosphate  (intracellular)
   Genes: Rahaq2_0700 or Rahaq2_1331

57. ATP:thymidine 5'-phosphotransferase (MNXR5091_i), EC 2.7.1.21
   H(+) + dTMP + ADP ⇌ ATP + thymidine  (intracellular)
   Genes: Rahaq2_2032

58. UTP:RNA uridylyltransferase (MNXR59158_i), EC 2.7.7.48, 2.7.7.52, 2.7.7.6
   diphosphate(3-) + A 3'-phosphopolynucleotide ⇌ UTP (3-) + A 3'-phosphopolynucleotide  (intracellular)
   Genes: Rahaq2_0386 or Rahaq2_4241 or Rahaq2_4242 or Rahaq2_4490

59. polyribonucleotide:phosphate uridylyltransferase (MNXR59153_i), EC 2.7.7.8
   UDP + A 3'-phosphopolynucleotide ⇌ A 3'-phosphopolynucleotide + phosphate  (intracellular)
   Genes: Rahaq2_0520

60. CTP:RNA cytidylyltransferase (DNA-directed) (MNXR59157_i), EC 2.7.7.48, 2.7.7.6
   A 3'-phosphopolynucleotide + CTP(3-) ⇌ diphosphate(3-) + A 3'-phosphopolynucleotide  (intracellular)
   Genes: Rahaq2_0386 or Rahaq2_4241 or Rahaq2_4242 or Rahaq2_4490

61. polyribonucleotide:phosphate cytidylyltransferase (MNXR59155_i), EC 2.7.7.8
   CDP + A 3'-phosphopolynucleotide ⇌ A 3'-phosphopolynucleotide + phosphate  (intracellular)
   Genes: Rahaq2_0520

62. Uridine triphosphate pyrophosphohydrolase (MNXR3903_i), EC 3.1.3.31, 3.1.4.1, 3.6.1.19, 3.6.1.23, 3.6.1.8, 3.6.1.9
   H(+) + diphosphate(3-) + UMP(2-) ⇌ UTP (3-) + H2O  (intracellular)
   Genes: Rahaq2_0681 or Rahaq2_3631

63. ATP:UDP phosphotransferase (MNXR55759_i), EC 2.7.4.6
   H(+) + UDP + ATP ⇌ UTP (3-) + ADP  (intracellular)
   Genes: Rahaq2_1108

64. UTP:L-glutamine amido-ligase (ADP-forming) (MNXR32700_i), EC 6.3.4.2
   2 H(+) + CTP(3-) + ADP + L-glutamate + phosphate ⇌ UTP (3-) + H2O + ATP + L-glutamine zwitterion  (intracellular)
   Genes: Rahaq2_0682

65. hydrogen-carbonate:L-glutamine amido-ligase (ADP-forming, carbamate-phosphorylating) (MNXR33037_i), EC 6.3.5.5
   H2O + 2 ATP + L-glutamine zwitterion + bicarbonate ⇌ 2 H(+) + carbamoyl phosphate(2-) + 2 ADP + L-glutamate + phosphate  (intracellular)
   Genes: Rahaq2_3872 or Rahaq2_3873

66. carbamoyl-phosphate:L-aspartate carbamoyltransferase (MNXR856_i), EC 2.1.3.2
   H(+) + N-carbamoyl-L-aspartate(2-) + phosphate ⇌ carbamoyl phosphate(2-) + L-aspartate(1-)  (intracellular)
   Genes: Rahaq2_4007 or Rahaq2_4008

67. CTP diphosphohydrolase (diphosphate-forming) (MNXR3899_i), EC 3.6.1.-, 3.6.1.19, 3.6.1.8
   H2O + CTP(3-) ⇌ H(+) + diphosphate(3-) + CMP  (intracellular)
   Genes: Rahaq2_0681

68. UDP-glucose glucophosphohydrolase (MNXR39729_i), EC 3.6.1.45, 3.6.1.8, 3.6.1.9
   H2O + UDP-D-glucose(2-) ⇌ 2 H(+) + UMP(2-) + alpha-D-glucose 1-phosphate(2-)  (intracellular)
   Genes: Rahaq2_0681

69. (S)-dihydroorotate:fumarate oxidoreductase (MNXR9364_i), EC 1.3.98.1
   orotate + succinate(2-) ⇌ (S)-dihydroorotate + fumarate(2-)  (intracellular)
   Genes: Rahaq2_1596

70. (S)-dihydroorotate amidohydrolase (MNXR1576_i), EC 3.5.2.3
   H2O + (S)-dihydroorotate ⇌ H(+) + N-carbamoyl-L-aspartate(2-)  (intracellular)
   Genes: Rahaq2_2988 or Rahaq2_4090

71. (S)-dihydroorotate:quinone oxidoreductase (MNXR59294_i), EC 1.3.5.2
   orotate + a quinol ⇌ a quinone + (S)-dihydroorotate  (intracellular)
   Genes: Rahaq2_1596

72. (S)-dihydroorotate:NAD+ oxidoreductase (MNXR5700_i), EC 1.3.1.14, 1.3.3.2, 1.3.99.11
   H(+) + NADH(2-) + orotate ⇌ (S)-dihydroorotate + NAD(+)  (intracellular)
   Genes: Rahaq2_1596

73. ATP:CDP phosphotransferase (MNXR55760_i), EC 2.7.4.3, 2.7.4.6
   H(+) + CDP + ATP ⇌ CTP(3-) + ADP  (intracellular)
   Genes: Rahaq2_1108

74. ATP:CMP phosphotransferase (MNXR55182_i), EC 2.7.4.14, 2.7.4.25, 2.7.4.3
   CDP + ADP ⇌ ATP + CMP  (intracellular)
   Genes: Rahaq2_1564

75. 2',3'-Cyclic UMP 3'-nucleotidohydrolase (MNXR34_i), EC 3.1.4.16
   H2O + 2',3'-cyclic UMP ⇌ H(+) + 3'-UMP  (intracellular)
   Genes: Rahaq2_0475

76. 2',3'-Cyclic CMP 3'-nucleotidohydrolase (MNXR35_i), EC 3.1.4.16
   H2O + 2',3'-cyclic CMP ⇌ H(+) + 3'-CMP  (intracellular)
   Genes: Rahaq2_0475

77. (Z)-3-ureidoacrylate-peracid amidohydrolase (MNXR19130_i), EC 3.5.1.-, 3.5.1.110
   H2O + (Z)-3-ureidoacrylate peracid ⇌ H(+) + (Z)-3-aminoperacrylic acid + carbamate  (intracellular)
   Genes: Rahaq2_3046

78. R09982 (MNXR19159_i)
   (Z)-3-aminoperacrylic acid ⇌ (Z)-3-aminoacrylate  (intracellular)
   Genes: Rahaq2_3047

79. Ureidoacrylate amidohydrolase (MNXR19157_i), EC 3.5.1.110
   H2O + (Z)-3-ureidoacrylate ⇌ H(+) + (Z)-3-aminoacrylate + carbamate  (intracellular)
   Genes: Rahaq2_3046